The Consensus Genome-Scale Metabolic Model of Yeast (SysBioChalmers/workshops): Biosynthesis of amino acids
Organism: Saccharomyces cerevisiae S288C
138 reactions and 121 genes.

1. 2-deoxy-D-arabino-heptulosonate 7-phosphate synthetase (r_0020), EC 2.5.1.54
   D-erythrose 4-phosphate + H2O + phosphoenolpyruvate -> 7-phospho-2-dehydro-3-deoxy-D-arabino-heptonic acid + phosphate  (mitochondrion)
   Genes: ARO3 or ARO4

2. 2-methylcitrate synthase (r_0028), EC 2.3.3.1
   H2O + oxaloacetate + propionyl-CoA -> 2-methylcitrate + CoA + H+  (mitochondrion)
   Genes: CIT3

3. 2-oxo-4-methyl-3-carboxypentanoate decarboxylation (r_0030), EC 2.6.1.42
   (2S)-2-isopropyl-3-oxosuccinate + H+ -> 4-methyl-2-oxopentanoate + CO2  (mitochondrion)
   Genes: BAT1

4. leucine transaminase (r_0700), EC 2.6.1.42
   2-oxoglutarate + L-leucine <-> 4-methyl-2-oxopentanoate + L-glutamate  (mitochondrion)
   Genes: BAT1

5. acteylornithine transaminase (r_0118), EC 2.6.1.11
   2-acetamido-5-oxopentanoate + L-glutamate -> 2-oxoglutarate + N(2)-acetyl-L-ornithine  (mitochondrion)
   Genes: ARG8

6. isoleucine transaminase (r_0664), EC 2.6.1.42
   2-oxoglutarate + L-isoleucine <-> (S)-3-methyl-2-oxopentanoate + L-glutamate  (mitochondrion)
   Genes: BAT1

7. aspartate transaminase (r_0217), EC 2.6.1.1
   L-glutamate + oxaloacetate -> 2-oxoglutarate + L-aspartate  (mitochondrion)
   Genes: AAT1

8. L-alanine transaminase (r_0674), EC 2.6.1.2
   2-oxoglutarate + L-alanine <-> L-glutamate + pyruvate  (mitochondrion)
   Genes: ALT1

9. N-acteylglutamate synthase (r_0761), EC 2.3.1.1, 2.3.1.35
   acetyl-CoA + L-glutamate <-> CoA + H+ + N-acetyl-L-glutamate  (mitochondrion)
   Genes: ARG2 or ARG7

10. acetylglutamate kinase (r_0115), EC 1.2.1.38, 2.7.2.8
   ATP + N-acetyl-L-glutamate -> ADP + N-acetyl-L-gamma-glutamyl phosphate  (mitochondrion)
   Genes: ARG56

11. N-acetyl-g-glutamyl-phosphate reductase (r_0759), EC 1.2.1.38, 2.7.2.8
   H+ + N-acetyl-L-gamma-glutamyl phosphate + NADPH -> 2-acetamido-5-oxopentanoate + NADP(+) + phosphate  (mitochondrion)
   Genes: ARG56

12. isocitrate dehydrogenase (r_2131), EC 1.1.1.42
   isocitrate + NADP(+) -> 2-oxoglutarate + CO2 + NADPH  (mitochondrion)
   Genes: IDP1

13. L-erythro-4-hydroxyglutamate:2-oxoglutarate aminotransferase (r_0682), EC 2.6.1.1
   2-oxoglutarate + erythro-4-hydroxy-L-glutamic acid -> 4-hydroxy-2-oxoglutarate + L-glutamate  (mitochondrion)
   Genes: AAT1

14. ornithine transacetylase (r_0818), EC 2.3.1.1, 2.3.1.35
   L-glutamate + N(2)-acetyl-L-ornithine -> N-acetyl-L-glutamate + ornithine  (mitochondrion)
   Genes: ARG7

15. valine transaminase, mitochondiral (r_1088), EC 2.6.1.42
   2-oxoglutarate + L-valine <-> 3-methyl-2-oxobutanoate + L-glutamate  (mitochondrion)
   Genes: BAT1

16. 2-isopropylmalate synthase (r_0025), EC 2.3.3.13
   3-methyl-2-oxobutanoate + acetyl-CoA + H2O -> 2-isopropylmalate + CoA + H+  (mitochondrion)
   Genes: LEU4

17. homocitrate synthase (r_1838), EC 2.3.3.14
   2-oxoglutarate + acetyl-CoA + H2O -> CoA + H+ + homocitrate  (mitochondrion)
   Genes: LYS21 or LYS20

18. 2-methylcitrate dehydratase (r_0027), EC 4.2.1.36
   homocitrate <-> but-1-ene-1,2,4-tricarboxylic acid + H2O  (mitochondrion)
   Genes: LYS4

19. homoacontinate hydratase (r_0542), EC 4.2.1.36
   but-1-ene-1,2,4-tricarboxylic acid + H2O <-> homoisocitrate  (mitochondrion)
   Genes: ACO2 or LYS4

20. homoisocitrate dehydrogenase (r_0545), EC 1.1.1.87
   homoisocitrate + NAD -> 2-oxoadipic acid + CO2 + H+ + NADH  (mitochondrion)
   Genes: LYS12

21. 2-aceto-2-hydroxybutanoate synthase (r_0016), EC 2.2.1.6
   2-oxobutanoate + H+ + pyruvate -> (S)-2-acetyl-2-hydroxybutanoate + CO2  (mitochondrion)
   Genes: (ILV6 and ILV2) or ILV2

22. ketol-acid reductoisomerase (2-aceto-2-hydroxybutanoate) (r_0669), EC 1.1.1.86
   (S)-2-acetyl-2-hydroxybutanoate + H+ + NADPH -> (2R,3R)-2,3-dihydroxy-3-methylpentanoate + NADP(+)  (mitochondrion)
   Genes: ILV5

23. dihydroxy-acid dehydratase (2,3-dihydroxy-3-methylpentanoate) (r_0353), EC 4.2.1.9
   (2R,3R)-2,3-dihydroxy-3-methylpentanoate -> (S)-3-methyl-2-oxopentanoate + H2O  (mitochondrion)
   Genes: ILV3

24. acetolactate synthase (r_0097), EC 2.2.1.6
   H+ + 2 pyruvate -> 2-acetyllactic acid + CO2  (mitochondrion)
   Genes: (ILV6 and ILV2) or ILV2

25. acetohydroxy acid isomeroreductase (r_0096), EC 1.1.1.86
   2-acetyllactic acid + H+ + NADPH -> (R)-2,3-dihydroxy-3-methylbutanoate + NADP(+)  (mitochondrion)
   Genes: ILV5

26. dihydroxy-acid dehydratase (2,3-dihydroxy-3-methylbutanoate) (r_0352), EC 4.2.1.9
   (R)-2,3-dihydroxy-3-methylbutanoate -> 3-methyl-2-oxobutanoate + H2O  (mitochondrion)
   Genes: ILV3

27. 3-isopropylmalate dehydratase (r_0060), EC 4.2.1.33
   (2R,3S)-3-isopropylmalate <-> 2-isopropylmaleic acid + H2O  (cytoplasm)
   Genes: LEU1

28. 2-isopropylmalate hydratase (r_0023), EC 4.2.1.33
   2-isopropylmaleic acid + H2O <-> 2-isopropylmalate  (cytoplasm)
   Genes: LEU1

29. 3-isopropylmalate dehydrogenase (r_0061), EC 1.1.1.85
   (2R,3S)-3-isopropylmalate + NAD -> (2S)-2-isopropyl-3-oxosuccinate + H+ + NADH  (cytoplasm)
   Genes: LEU2

30. 2-oxo-4-methyl-3-carboxypentanoate decarboxylation (r_0029), EC 2.6.1.42
   (2S)-2-isopropyl-3-oxosuccinate + H+ -> 4-methyl-2-oxopentanoate + CO2  (cytoplasm)
   Genes: BAT2

31. leucine transaminase (r_0699), EC 2.6.1.42
   2-oxoglutarate + L-leucine <-> 4-methyl-2-oxopentanoate + L-glutamate  (cytoplasm)
   Genes: BAT2

32. 2-aminoadipate transaminase (r_0018), EC 2.6.1.39, 2.6.1.57, 2.6.1.7
   2-oxoadipic acid + L-glutamate <-> 2-oxoglutarate + L-2-aminoadipate  (cytoplasm)
   Genes: YER152C or ARO8 or BNA3

33. aspartate transaminase (r_0216), EC 2.6.1.1
   2-oxoglutarate + L-aspartate <-> L-glutamate + oxaloacetate  (cytoplasm)
   Genes: AAT2

34. glutamate 5-kinase (r_0468), EC 2.7.2.11
   ATP + L-glutamate -> ADP + L-gamma-glutamyl phosphate  (cytoplasm)
   Genes: PRO1

35. glutamate-5-semialdehyde dehydrogenase (r_0473), EC 1.2.1.41
   H+ + L-gamma-glutamyl phosphate + NADPH -> L-glutamic 5-semialdehyde + NADP(+) + phosphate  (cytoplasm)
   Genes: PRO2

36. isocitrate dehydrogenase (NADP) (r_0659), EC 1.1.1.42
   isocitrate + NADP(+) <-> 2-oxoglutarate + CO2 + NADPH  (cytoplasm)
   Genes: IDP2

37. glutamate synthase (NADH2) (r_0472), EC 1.4.1.14
   2-oxoglutarate + H+ + L-glutamine + NADH -> 2 L-glutamate + NAD  (cytoplasm)
   Genes: GLT1

38. glutamine synthetase (r_0476), EC 6.3.1.2
   ammonium + ATP + L-glutamate -> ADP + H+ + L-glutamine + phosphate  (cytoplasm)
   Genes: GLN1

39. anthranilate synthase (r_0203), EC 4.1.3.27
   chorismate + L-glutamine -> anthranilate + H+ + L-glutamate + pyruvate  (cytoplasm)
   Genes: TRP2 and TRP3

40. anthranilate phosphoribosyltransferase (r_0202), EC 2.4.2.18
   anthranilate + PRPP -> diphosphate + N-(5-phospho-beta-D-ribosyl)anthranilate  (cytoplasm)
   Genes: TRP4

41. phosphoribosylanthranilate isomerase (r_0913), EC 5.3.1.24
   N-(5-phospho-beta-D-ribosyl)anthranilate -> 1-(2-carboxyphenylamino)-1-deoxy-D-ribulose 5-phosphate  (cytoplasm)
   Genes: TRP1

42. indole-3-glycerol-phosphate synthase (r_0566), EC 4.1.1.48, 4.1.3.27
   1-(2-carboxyphenylamino)-1-deoxy-D-ribulose 5-phosphate + H+ -> 1-C-(indol-3-yl)glycerol 3-phosphate + CO2 + H2O  (cytoplasm)
   Genes: TRP3

43. tryptophan synthase (indoleglycerol phosphate) (r_1055), EC 4.2.1.20
   1-C-(indol-3-yl)glycerol 3-phosphate + L-serine -> glyceraldehyde 3-phosphate + H2O + L-tryptophan  (cytoplasm)
   Genes: TRP5

44. fructose-bisphosphate aldolase (r_0450), EC 4.1.2.13
   D-fructose 1,6-bisphosphate <-> dihydroxyacetone phosphate + glyceraldehyde 3-phosphate  (cytoplasm)
   Genes: FBA1

45. D-fructose 1-phosphate D-glyceraldehyde-3-phosphate-lyase (r_0322), EC 4.1.2.13
   D-fructose 1-phosphate <-> D-glyceraldehyde + dihydroxyacetone phosphate  (cytoplasm)
   Genes: FBA1

46. sedoheptulose 1,7-bisphosphate D-glyceraldehyde-3-phosphate-lyase (r_0990), EC 4.1.2.13
   sedoheptulose 1,7-bisphosphate <-> D-erythrose 4-phosphate + dihydroxyacetone phosphate  (cytoplasm)
   Genes: FBA1

47. 3-deoxy-D-arabino-heptulosonate 7-phosphate synthetase (r_0042), EC 2.5.1.54
   D-erythrose 4-phosphate + H2O + phosphoenolpyruvate -> 7-phospho-2-dehydro-3-deoxy-D-arabino-heptonic acid + phosphate  (cytoplasm)
   Genes: ARO4 or ARO3

48. 3-dehydroquinate synthase (r_0040), EC 1.1.1.25, 2.5.1.19, 2.7.1.71, 4.2.1.10, 4.2.3.4
   7-phospho-2-dehydro-3-deoxy-D-arabino-heptonic acid -> 3-dehydroquinate + phosphate  (cytoplasm)
   Genes: ARO1

49. 3-dehydroquinate dehydratase (r_0039), EC 1.1.1.25, 2.5.1.19, 2.7.1.71, 4.2.1.10, 4.2.3.4
   3-dehydroquinate -> 3-dehydroshikimate + H2O  (cytoplasm)
   Genes: ARO1

50. shikimate dehydrogenase (r_0996), EC 1.1.1.25, 2.5.1.19, 2.7.1.71, 4.2.1.10, 4.2.3.4
   3-dehydroshikimate + H+ + NADPH -> NADP(+) + shikimate  (cytoplasm)
   Genes: ARO1

51. shikimate kinase (r_0997), EC 1.1.1.25, 2.5.1.19, 2.7.1.71, 4.2.1.10, 4.2.3.4
   ATP + shikimate -> 3-phosphoshikimic acid + ADP + H+  (cytoplasm)
   Genes: ARO1

52. 3-phosphoshikimate 1-carboxyvinyltransferase (r_0065), EC 1.1.1.25, 2.5.1.19, 2.7.1.71, 4.2.1.10, 4.2.3.4
   3-phosphoshikimic acid + phosphoenolpyruvate -> 5-O-(1-carboxyvinyl)-3-phosphoshikimic acid + phosphate  (cytoplasm)
   Genes: ARO1

53. chorismate synthase (r_0279), EC 4.2.3.5
   5-O-(1-carboxyvinyl)-3-phosphoshikimic acid -> chorismate + phosphate  (cytoplasm)
   Genes: ARO2

54. chorismate mutase (r_0278), EC 5.4.99.5
   chorismate -> prephenate  (cytoplasm)
   Genes: ARO7

55. prephenate dehydratase (r_0938), EC 4.2.1.51
   H+ + prephenate -> CO2 + H2O + keto-phenylpyruvate  (cytoplasm)
   Genes: PHA2

56. phenylalanine transaminase (r_0851), EC 2.6.1.39, 2.6.1.57
   2-oxoglutarate + L-phenylalanine <-> keto-phenylpyruvate + L-glutamate  (cytoplasm)
   Genes: ARO8

57. histidinol-phosphate transaminase (r_0538), EC 2.6.1.9
   3-(imidazol-4-yl)-2-oxopropyl dihydrogen phosphate + L-glutamate -> 2-oxoglutarate + L-histidinol phosphate  (cytoplasm)
   Genes: HIS5

58. isoleucine transaminase (r_0663), EC 2.6.1.42
   2-oxoglutarate + L-isoleucine <-> (S)-3-methyl-2-oxopentanoate + L-glutamate  (cytoplasm)
   Genes: BAT2

59. phosphoserine transaminase (r_0918), EC 2.6.1.52
   3-phospho-hydroxypyruvate + L-glutamate -> 2-oxoglutarate + 3-phospho-serine  (cytoplasm)
   Genes: SER1

60. L-erythro-4-hydroxyglutamate:2-oxoglutarate aminotransferase (r_0681), EC 2.6.1.1
   2-oxoglutarate + erythro-4-hydroxy-L-glutamic acid -> 4-hydroxy-2-oxoglutarate + L-glutamate  (cytoplasm)
   Genes: AAT2

61. saccharopine dehydrogenase (NADP, L-glutamate forming) (r_0989), EC 1.5.1.10
   H+ + L-allysine + L-glutamate + NADPH -> H2O + L-saccharopine + NADP(+)  (cytoplasm)
   Genes: LYS9

62. saccharopine dehydrogenase (NAD, L-lysine forming) (r_0988), EC 1.5.1.7
   H2O + L-saccharopine + NAD -> 2-oxoglutarate + H+ + L-lysine + NADH  (cytoplasm)
   Genes: LYS1

63. tryptophan transaminase (r_1056), EC 2.6.1.39, 2.6.1.57
   2-oxoglutarate + L-tryptophan -> indole-3-pyruvate + L-glutamate  (cytoplasm)
   Genes: ARO8

64. tyrosine transaminase (r_1063), EC 2.6.1.39, 2.6.1.57
   3-(4-hydroxyphenyl)pyruvate + L-glutamate <-> 2-oxoglutarate + L-tyrosine  (cytoplasm)
   Genes: ARO8

65. valine transaminase (r_1087), EC 2.6.1.42
   2-oxoglutarate + L-valine <-> 3-methyl-2-oxobutanoate + L-glutamate  (cytoplasm)
   Genes: BAT2

66. 2-isopropylmalate synthase (r_0024), EC 2.3.3.13
   3-methyl-2-oxobutanoate + acetyl-CoA + H2O -> 2-isopropylmalate + CoA + H+  (cytoplasm)
   Genes: LEU4 or LEU9

67. phosphoserine phosphatase (L-serine) (r_0917), EC 3.1.3.3
   3-phospho-serine + H2O -> L-serine + phosphate  (cytoplasm)
   Genes: SER2

68. cystathionine beta-synthase (r_0309), EC 4.2.1.22
   L-homocysteine + L-serine -> H2O + L-cystathionine  (cytoplasm)
   Genes: CYS4

69. cystathionine b-lyase (r_0308), EC 4.4.1.8
   H2O + L-cystathionine -> ammonium + L-homocysteine + pyruvate  (cytoplasm)
   Genes: IRC7 or STR3

70. 5-methyltetrahydropteroyltriglutamate-homocysteine S-methyltransferase (r_0085), EC 2.1.1.14
   5-methyltetrahydropteroyltri-L-glutamic acid + L-homocysteine -> L-methionine + tetrahydropteroyltri-L-glutamic acid  (cytoplasm)
   Genes: MET6

71. methionine adenosyltransferase (r_0726), EC 2.5.1.6
   ATP + H2O + L-methionine -> diphosphate + phosphate + S-adenosyl-L-methionine  (cytoplasm)
   Genes: SAM2 or SAM1

72. methionine synthase (r_0727), EC 2.1.1.14
   5-methyltetrahydrofolate + L-homocysteine -> H+ + L-methionine + THF  (cytoplasm)
   Genes: MET6

73. glycine hydroxymethyltransferase (r_0502), EC 2.1.2.1
   L-serine + THF <-> 5,10-methylenetetrahydrofolate + H2O + L-glycine  (cytoplasm)
   Genes: SHM2

74. pyruvate carboxylase (r_0958), EC 6.4.1.1
   ATP + bicarbonate + pyruvate -> ADP + H+ + oxaloacetate + phosphate  (cytoplasm)
   Genes: PYC2 or PYC1

75. cystathionine g-lyase (r_0310), EC 4.4.1.1
   H2O + L-cystathionine -> 2-oxobutanoate + ammonium + L-cysteine  (cytoplasm)
   Genes: CYS3

76. cystathionine gamma-synthase (r_0311), EC 2.5.1.48
   L-cysteine + O-acetyl-L-homoserine -> acetate + H+ + L-cystathionine  (cytoplasm)
   Genes: STR2

77. O-succinylhomoserine lyase (L-cysteine) (r_0815), EC 4.4.1.1
   L-cysteine + O-succinyl-L-homoserine <-> H+ + L-cystathionine + succinate  (cytoplasm)
   Genes: HSU1 or YML082W or CYS3

78. L-serine deaminase (r_0689), EC 4.3.1.17, 4.3.1.19
   L-serine -> ammonium + pyruvate  (cytoplasm)
   Genes: CHA1

79. histidinol-phosphatase (r_0537), EC 3.1.3.15
   H2O + L-histidinol phosphate -> L-histidinol + phosphate  (cytoplasm)
   Genes: HIS2

80. histidinol dehydrogenase (r_0536), EC 1.1.1.23, 3.5.4.19, 3.6.1.31
   H2O + L-histidinol + 2 NAD -> 3 H+ + L-histidine + 2 NADH  (cytoplasm)
   Genes: HIS4

81. transaldolase (r_1048), EC 2.2.1.2
   glyceraldehyde 3-phosphate + sedoheptulose 7-phosphate <-> D-erythrose 4-phosphate + D-fructose 6-phosphate  (cytoplasm)
   Genes: NQM1 or TAL1

82. transketolase 2 (r_1050), EC 2.2.1.1
   D-erythrose 4-phosphate + D-xylulose 5-phosphate <-> D-fructose 6-phosphate + glyceraldehyde 3-phosphate  (cytoplasm)
   Genes: TKL2 or TKL1

83. phosphofructokinase (r_0886), EC 2.7.1.11
   ATP + D-fructose 6-phosphate -> ADP + D-fructose 1,6-bisphosphate + H+  (cytoplasm)
   Genes: PFK2 or (PFK1 and PFK2)

84. glyceraldehyde-3-phosphate dehydrogenase (r_0486), EC 1.2.1.12
   glyceraldehyde 3-phosphate + NAD + phosphate <-> 1,3-bisphospho-D-glycerate + H+ + NADH  (cytoplasm)
   Genes: TDH3 or TDH1 or TDH2

85. diphosphoglyceromutase (r_0356), EC 5.4.2.11
   1,3-bisphospho-D-glycerate <-> 2,3-bisphospho-D-glyceric acid + H+  (cytoplasm)
   Genes: GPM1

86. phosphoglycerate kinase (r_0892), EC 2.7.2.3
   1,3-bisphospho-D-glycerate + ADP <-> 3-phosphonato-D-glycerate(3-) + ATP  (cytoplasm)
   Genes: PGK1

87. phosphoglycerate dehydrogenase (r_0891), EC 1.1.1.399, 1.1.1.95
   3-phosphonato-D-glycerate(3-) + NAD -> 3-phospho-hydroxypyruvate + H+ + NADH  (cytoplasm)
   Genes: SER3 or SER33

88. phosphoglycerate mutase (r_0893), EC 5.4.2.11
   3-phosphonato-D-glycerate(3-) <-> 2-phospho-D-glyceric acid  (cytoplasm)
   Genes: YOR283W or GPM1

89. enolase (r_0366), EC 4.2.1.11
   2-phospho-D-glyceric acid <-> H2O + phosphoenolpyruvate  (cytoplasm)
   Genes: ERR2 or ENO1 or ENO2 or ERR3 or ERR1

90. pyruvate kinase (r_0962), EC 2.7.1.40
   ADP + H+ + phosphoenolpyruvate -> ATP + pyruvate  (cytoplasm)
   Genes: CDC19 or PYK2

91. transketolase 1 (r_1049), EC 2.2.1.1
   D-xylulose 5-phosphate + ribose-5-phosphate <-> glyceraldehyde 3-phosphate + sedoheptulose 7-phosphate  (cytoplasm)
   Genes: TKL2 or TKL1

92. triose-phosphate isomerase (r_1054), EC 5.3.1.1
   dihydroxyacetone phosphate <-> glyceraldehyde 3-phosphate  (cytoplasm)
   Genes: TPI1

93. phosphofructokinase (s7p) (r_0887), EC 2.7.1.11
   ATP + sedoheptulose 7-phosphate -> ADP + H+ + sedoheptulose 1,7-bisphosphate  (cytoplasm)
   Genes: PFK2 or (PFK1 and PFK2)

94. sedoheptulose bisphosphatase (r_2126), EC 3.1.3.37
   sedoheptulose 1,7-bisphosphate -> phosphate + sedoheptulose 7-phosphate  (cytoplasm)
   Genes: SHB17

95. Imidazole-glycerol-3-phosphate synthase (r_0563), EC 2.4.2.-, 4.1.3.-
   5-[(5-phospho-1-deoxy-D-ribulos-1-ylamino)methylideneamino]-1-(5-phospho-D-ribosyl)imidazole-4-carboxamide + L-glutamine -> AICAR + D-erythro-1-(imidazol-4-yl)glycerol 3-phosphate + H+ + L-glutamate  (cytoplasm)
   Genes: HIS7

96. imidazoleglycerol-phosphate dehydratase (r_0564), EC 4.2.1.19
   D-erythro-1-(imidazol-4-yl)glycerol 3-phosphate -> 3-(imidazol-4-yl)-2-oxopropyl dihydrogen phosphate + H2O  (cytoplasm)
   Genes: HIS3

97. L-aminoadipate-semialdehyde dehydrogenase (NADPH) (r_0678), EC 1.2.1.31, 1.2.1.95, 2.7.8.7
   ATP + H+ + L-2-aminoadipate + NADPH -> AMP + diphosphate + L-allysine + NADP(+)  (cytoplasm)
   Genes: LYS2 and LYS5

98. 4-hydroxy-L-threonine synthase (r_0069), EC 4.2.3.1
   4-(phosphonooxy)-L-threonine + H2O -> 4-hydroxy-L-threonine + phosphate  (cytoplasm)
   Genes: THR4

99. aspartate kinase (r_0215), EC 2.7.2.4
   ATP + L-aspartate -> 4-phospho-L-aspartate + ADP  (cytoplasm)
   Genes: HOM3

100. aspartate-semialdehyde dehydrogenase (r_0219), EC 1.2.1.11
   4-phospho-L-aspartate + H+ + NADPH -> L-aspartate 4-semialdehyde + NADP(+) + phosphate  (cytoplasm)
   Genes: HOM2

101. homoserine dehydrogenase (NADH) (r_0546), EC 1.1.1.3
   H+ + L-aspartate 4-semialdehyde + NADH -> L-homoserine + NAD  (cytoplasm)
   Genes: HOM6

102. homoserine kinase (r_0548), EC 2.7.1.39
   ATP + L-homoserine -> ADP + H+ + O-phospho-L-homoserine  (cytoplasm)
   Genes: THR1

103. threonine synthase (r_1041), EC 4.2.3.1
   H2O + O-phospho-L-homoserine -> L-threonine + phosphate  (cytoplasm)
   Genes: THR4

104. L-threonine deaminase (r_0692), EC 4.3.1.17, 4.3.1.19
   L-threonine -> 2-oxobutanoate + ammonium  (cytoplasm)
   Genes: CHA1

105. threonine aldolase (r_1040), EC 4.1.2.48
   L-threonine -> acetaldehyde + L-glycine  (cytoplasm)
   Genes: GLY1

106. homoserine dehydrogenase (NADP) (r_0547), EC 1.1.1.3
   H+ + L-aspartate 4-semialdehyde + NADPH -> L-homoserine + NADP(+)  (cytoplasm)
   Genes: HOM6

107. citrate synthase (r_0300), EC 2.3.3.1
   acetyl-CoA + H2O + oxaloacetate -> citrate + CoA + H+  (mitochondrion)
   Genes: CIT1 or CIT3

108. citrate to cis-aconitate(3-) (r_0302), EC 4.2.1.3
   citrate <-> cis-aconitate + H2O  (mitochondrion)
   Genes: ACO1

109. cis-aconitate(3-) to isocitrate (r_0280), EC 4.2.1.3
   cis-aconitate + H2O <-> isocitrate  (mitochondrion)
   Genes: ACO1

110. isocitrate dehydrogenase (NAD+) (r_0658), EC 1.1.1.41
   isocitrate + NAD -> 2-oxoglutarate + CO2 + NADH  (mitochondrion)
   Genes: IDH1 and IDH2

111. citrate to cis-aconitate(3-), cytoplasmic (r_0303), EC 4.2.1.3
   citrate <-> cis-aconitate + H2O  (cytoplasm)
   Genes: ACO1

112. cis-aconitate(3-) to isocitrate (r_2305), EC 4.2.1.3
   cis-aconitate + H2O <-> isocitrate  (cytoplasm)
   Genes: ACO1

113. cysteine synthase (r_0312), EC 2.5.1.47, 2.5.1.49
   hydrogen sulfide + O-acetyl-L-serine -> acetate + H+ + L-cysteine  (cytoplasm)
   Genes: MET17

114. glycine hydroxymethyltransferase (r_0503), EC 2.1.2.1
   L-serine + THF <-> 5,10-methylenetetrahydrofolate + H2O + L-glycine  (mitochondrion)
   Genes: SHM1

115. homocitrate synthase (r_0543), EC 2.3.3.14
   2-oxoglutarate + acetyl-CoA + H2O -> CoA + H+ + homocitrate  (nucleus)
   Genes: LYS21 or LYS20

116. isocitrate dehydrogenase (NADP+), peroxisomal (r_0661), EC 1.1.1.42
   isocitrate + NADP(+) -> 2-oxoglutarate + CO2 + NADPH  (peroxisome)
   Genes: IDP3

117. aspartate transaminase (r_0218), EC 2.6.1.1
   2-oxoglutarate + L-aspartate <-> L-glutamate + oxaloacetate  (peroxisome)
   Genes: AAT2

118. tyrosine transaminase (r_1065), EC 2.6.1.1
   3-(4-hydroxyphenyl)pyruvate + L-glutamate -> 2-oxoglutarate + L-tyrosine  (peroxisome)
   Genes: AAT2

119. L-erythro-4-hydroxyglutamate:2-oxoglutarate aminotransferase (r_0683), EC 2.6.1.1
   2-oxoglutarate + erythro-4-hydroxy-L-glutamic acid -> 4-hydroxy-2-oxoglutarate + L-glutamate  (peroxisome)
   Genes: AAT2

120. citrate synthase, peroxisomal (r_0301), EC 2.3.3.16
   acetyl-CoA + H2O + oxaloacetate -> citrate + CoA + H+  (peroxisome)
   Genes: CIT2

121. L-allo-threonine aldolase (r_0675), EC 4.1.2.48
   L-allothreonine -> acetaldehyde + L-glycine  (cytoplasm)
   Genes: GLY1

122. L-hydroxyproline reductase (NADP) (r_0687), EC 1.5.1.2
   1-pyrroline-3-hydroxy-5-carboxylic acid + 2 H+ + NADPH -> L-proline + NADP(+)  (cytoplasm)
   Genes: PRO3

123. L-threonine deaminase (r_0693), EC 4.3.1.19
   L-threonine -> 2-oxobutanoate + ammonium  (mitochondrion)
   Genes: ILV1

124. O-acetylhomoserine (thiol)-lyase (r_0812), EC 2.5.1.47, 2.5.1.49
   methanethiol + O-acetyl-L-homoserine -> acetate + H+ + L-methionine  (cytoplasm)
   Genes: MET17

125. O-acetylhomoserine (thiol)-lyase (r_0813), EC 2.5.1.47, 2.5.1.49
   hydrogen sulfide + O-acetyl-L-homoserine -> acetate + H+ + L-homocysteine  (cytoplasm)
   Genes: MET17

126. pyrroline-5-carboxylate reductase (r_0957), EC 1.5.1.2
   1-pyrroline-5-carboxylate + 2 H+ + NADPH -> L-proline + NADP(+)  (cytoplasm)
   Genes: PRO3

127. ribose-5-phosphate isomerase (r_0982), EC 5.3.1.6
   D-ribulose 5-phosphate <-> ribose-5-phosphate  (cytoplasm)
   Genes: RKI1

128. phosphoribosylpyrophosphate synthetase (r_0916), EC 2.7.6.1
   ATP + ribose-5-phosphate -> AMP + H+ + PRPP  (cytoplasm)
   Genes: (PRS1 and PRS2) or (PRS1 and PRS3) or (PRS1 and PRS4) or (PRS2 and PRS5) or (PRS4 and PRS5)

129. ATP phosphoribosyltransferase (r_0225), EC 2.4.2.17
   ATP + PRPP -> 5-phosphoribosyl-ATP + diphosphate  (cytoplasm)
   Genes: HIS1

130. phosphoribosyl-ATP pyrophosphatase (r_0910), EC 1.1.1.23, 3.5.4.19, 3.6.1.31
   5-phosphoribosyl-ATP + H2O -> 1-(5-phosphoribosyl)-5'-AMP + diphosphate + H+  (cytoplasm)
   Genes: HIS4

131. phosphoribosyl-AMP cyclohydrolase (r_0909), EC 1.1.1.23, 3.5.4.19, 3.6.1.31
   1-(5-phosphoribosyl)-5'-AMP + H2O -> 1-(5-phospho-D-ribosyl)-5-[(5-phospho-D-ribosylamino)methylideneamino]imidazole-4-carboxamide  (cytoplasm)
   Genes: HIS4

132. 1-(5-phosphoribosyl)-5-[(5-phosphoribosylamino)methylideneamino)imidazole-4-carboxamide isomerase (r_0007), EC 5.3.1.16
   1-(5-phospho-D-ribosyl)-5-[(5-phospho-D-ribosylamino)methylideneamino]imidazole-4-carboxamide -> 5-[(5-phospho-1-deoxy-D-ribulos-1-ylamino)methylideneamino]-1-(5-phospho-D-ribosyl)imidazole-4-carboxamide  (cytoplasm)
   Genes: HIS6

133. ribulose 5-phosphate 3-epimerase (r_0984), EC 5.1.3.1
   D-ribulose 5-phosphate <-> D-xylulose 5-phosphate  (cytoplasm)
   Genes: RPE1

134. raffinose invertase (r_4042), EC 5.3.1.16
   raffinose -> D-fructose + melibiose  (extracellular)
   Genes: HIS6

135. arginase (r_0206), EC 3.5.3.1
   H2O + L-arginine -> ornithine + urea  (cytoplasm)
   Genes: CAR1

136. ornithine carbamoyltransferase (r_0816), EC 2.1.3.3
   carbamoyl phosphate + ornithine -> H+ + L-citrulline + phosphate  (cytoplasm)
   Genes: ARG3

137. argininosuccinate synthase (r_0208), EC 6.3.4.5
   ATP + L-aspartate + L-citrulline <-> (N(omega)-L-arginino)succinic acid + AMP + diphosphate + H+  (cytoplasm)
   Genes: ARG1

138. argininosuccinate lyase (r_0207), EC 4.3.2.1
   (N(omega)-L-arginino)succinic acid <-> fumarate + L-arginine  (cytoplasm)
   Genes: ARG4

Genes: HIS6, ILV6, ILV2, YER152C, ARO8, BNA3, ARO3, ARO4, LEU1, LEU4, LEU9, LYS4, CIT3, BAT2, BAT1, ARO1, LEU2, THR4, MET6, ILV5, ARG56, ARG8, TRP4, TRP2, TRP3, CAR1, ARG4, ARG1, HOM3, AAT2, AAT1, HOM2, HIS1, ARO7, ARO2, ACO1, CIT1, CIT2, IRC7, STR3, CYS4, CYS3, STR2, MET17, FBA1, ILV3, GPM1, ERR2, ENO1, ENO2, ERR3, ERR1, PRO1, GLT1, PRO2, GLN1, TDH3, TDH1, TDH2, SHM2, SHM1, HIS4, HIS2, HIS5, ACO2, LYS21, LYS20, LYS12, HOM6, THR1, HIS7, HIS3, IDH1, IDH2, IDP2, IDP3, ALT1, GLY1, LYS2, LYS5, PRO3, CHA1, ILV1, SAM2, SAM1, ARG2, ARG7, HSU1, YML082W, ARG3, PFK2, PFK1, SER3, SER33, PGK1, YOR283W, TRP1, PRS1, PRS2, PRS3, PRS4, PRS5, SER2, SER1, PHA2, PYC2, PYC1, CDC19, PYK2, RKI1, RPE1, LYS1, LYS9, NQM1, TAL1, TKL2, TKL1, TPI1, TRP5, SHB17, IDP1